Porphyrin metabolism - Mannheimia haemolytica USDA-ARS-USMARC-184
KEGG pathway mhat00860
Organism: Mannheimia haemolytica USDA-ARS-USMARC-184 (Prokaryotes > Bacteria > other Gammaproteobacteria > Mannheimia)
The steps and any description are KEGG's general ones. This genome's genes are matched to them by orthology.
Class: Metabolism > Metabolism of cofactors and vitamins

Heme biosynthesis, plants and bacteria, glutamate => heme (module M00121, complete in this genome)
(1) L-Glutamate => L-Glutamyl-tRNA(Glu). tRNA(Glu) + L-Glutamate + ATP <=> L-Glutamyl-tRNA(Glu) + Diphosphate + AMP (R05578, EC 6.1.1.17). Catalysed by glutamyl-tRNA synthetase: gltX (B824_5730).
(2) L-Glutamyl-tRNA(Glu) => (S)-4-Amino-5-oxopentanoate. L-Glutamyl-tRNA(Glu) + NADPH + H+ <=> (S)-4-Amino-5-oxopentanoate + tRNA(Glu) + NADP+ (R04109, EC 1.2.1.70). Catalysed by glutamyl-tRNA reductase: hemA (B824_9190).
(3) (S)-4-Amino-5-oxopentanoate => 5-Aminolevulinate. 5-Aminolevulinate <=> (S)-4-Amino-5-oxopentanoate (R02272, EC 5.4.3.8). Catalysed by glutamate-1-semialdehyde 2,1-aminomutase: hemL (B824_3540).
(4) 5-Aminolevulinate => Porphobilinogen. 2 5-Aminolevulinate <=> Porphobilinogen + 2 H2O (R00036, EC 4.2.1.24). Catalysed by porphobilinogen synthase: hemB (B824_5170).
(5) Porphobilinogen => Hydroxymethylbilane. 4 Porphobilinogen + H2O <=> Hydroxymethylbilane + 4 Ammonia (R00084, EC 2.5.1.61). Catalysed by hydroxymethylbilane synthase: hemC (B824_17590).
(6) Hydroxymethylbilane => Uroporphyrinogen III. Hydroxymethylbilane <=> Uroporphyrinogen III + H2O (R03165, EC 4.2.1.75). Catalysed by uroporphyrinogen-III synthase: B824_17600.
(7) Uroporphyrinogen III => Coproporphyrinogen III. Uroporphyrinogen III <=> Coproporphyrinogen III + 4 CO2 (R03197, EC 4.1.1.37). Catalysed by uroporphyrinogen decarboxylase: hemE (B824_6050).
(8) Coproporphyrinogen III => Protoporphyrinogen IX. Coproporphyrinogen III + 2 S-Adenosyl-L-methionine <=> Protoporphyrinogen IX + 2 CO2 + 2 L-Methionine + 2 5'-Deoxyadenosine (R06895, EC 1.3.98.3). Catalysed by oxygen-independent coproporphyrinogen III oxidase: hemN (B824_16700).
(9) Protoporphyrinogen IX => Protoporphyrin. Protoporphyrinogen IX + 3 Quinone <=> Protoporphyrin + 3 Hydroquinone (R09489, EC 1.3.5.3). Catalysed by menaquinone-dependent protoporphyrinogen oxidase: hemG (B824_2090).
(10) Protoporphyrin => Heme. Protoporphyrin + Fe2+ <=> Heme + 2 H+ (R00310, EC 4.98.1.1). Catalysed by protoporphyrin/coproporphyrin ferrochelatase: hemH (B824_22510).

Further reactions
* Uroporphyrinogen III => Precorrin 2. 2 S-Adenosyl-L-methionine + Uroporphyrinogen III <=> 2 S-Adenosyl-L-homocysteine + Precorrin 2 (R03194, EC 2.1.1.107). Catalysed by uroporphyrin-III C-methyltransferase: B824_17610.
* Coproporphyrin III => Fe-coproporphyrin III. Fe-coproporphyrin III + 2 H+ <=> Coproporphyrin III + Fe2+ (R11329, EC 4.99.1.9). Catalysed by protoporphyrin/coproporphyrin ferrochelatase: hemH.
* Uroporphyrinogen I => Coproporphyrinogen I. Uroporphyrinogen I <=> Coproporphyrinogen I + 4 CO2 (R04972, EC 4.1.1.37). Catalysed by uroporphyrinogen decarboxylase: hemE.
* Heme => Biliverdin-IX-delta + Fe2+. Heme + 3 Reduced acceptor + 3 Oxygen <=> Biliverdin-IX-delta + CO + Fe2+ + 3 Acceptor + 3 H2O (R11816, EC 1.14.99.58). Catalysed by heme oxygenase (biliverdin-IX-beta and delta-forming): hutZ (B824_21480).
* Heme => Biliverdin-IX-beta + Fe2+. Heme + 3 Reduced acceptor + 3 Oxygen <=> Biliverdin-IX-beta + CO + Fe2+ + 3 Acceptor + 3 H2O (R11817, EC 1.14.99.58). Catalysed by heme oxygenase (biliverdin-IX-beta and delta-forming): hutZ.

Modules complete in this genome
* Heme biosynthesis, plants and bacteria, glutamate => heme (M00121)
